One subsystem of Generic genome-scale metabolic model of Homo sapiens (saracardoso/Metabolic_Models), a genome-scale metabolic model of Homo sapiens: 66 reactions and 59 genes.

reaction | equation | compartment | EC | gene rule | PMID
HMR_0457 | ATP + glycerate -> 3-phospho-D-glycerate + ADP + H+ | cytosol | 2.7.1.31 | GLYCTK | 16753811, 216417, 2537226, 6252205
HMR_3839 | 3-phospho-D-glycerate + NAD+ <-> 3-phosphonooxypyruvate + H+ + NADH | cytosol | 1.1.1.95 | PHGDH or UBAC2 | 14645240
HMR_3841 | 3-phosphonooxypyruvate + glutamate <-> 3-phosphoserine + AKG | cytosol | 2.6.1.52 | PSAT1 | 12633500, 6089514
HMR_3843 | 3-phosphoserine + H2O -> Pi + serine | cytosol | 3.1.3.3 | VPS29 or PSPH | 4307821
HMR_3845 | serine + THF <-> 5,10-methylene-THF + glycine + H2O | cytosol | 2.1.2.1 | SHMT1 | 10762066, 6821365, 8505317
HMR_3901 | glycine + SAM -> H+ + SAH + sarcosine | cytosol | 2.1.1.20 | GNMT | 9597750
N, N-Dimethylglycine:Electron-Transfer Flavoprotein Oxidoreductase (Demethylating) | formaldehyde + H+ + NADPH + sarcosine <-> dimethylglycine + H2O + NADP+ | cytosol | 1.5.8.4 | PDPR or DMGDH | -
HMR_4582 | arginine + glycine <-> guanidinoacetate + ornithine | cytosol | 2.1.4.1 | GATM | 15465786, 9148748
Formation of Hexanoyl-Glycine | glycine + hexanoyl-CoA -> CoA + H+ + Hexanoyl-Glycine | cytosol | 2.3.1.13 | GLYAT | 500826, 8283379, 22133302, 8725270
Formation of Suberyl-Glycine | glycine + Suberyl Coenzyme A -> CoA + H+ + Suberyl-Glycine | cytosol | 2.3.1.13 | GLYAT | 2775902, 947635
HMR_3883 | serine -> H+ + NH3 + pyruvate | cytosol | 4.3.1.17, 4.3.1.19 | SDS or SDSL or SRR | 4433562
HMR_4198 | pyruvate + serine -> alanine + hydroxypyruvate | cytosol | 2.6.1.51 | AGXT | 10347152, 6469715
HMR_4199 | H2O + N-acetyl-L-alanine <-> acetate + alanine | cytosol | 3.5.1.14 | ABHD14A-ACY1 or ACY1 | 9518469
HMR_4937 | alanine + GSH <-> cys-gly + gamma-L-glutamyl-L-alanine | cytosol | 2.3.2.2 | GGT5 or GGT1 or GGTLC2 or GGT7 or GGT2P or GGT6 or GGTLC3 | 7892271, 7892271, 7892271, 7892271, 7892271, 7892271, 7892271, 7892271, 7892271, 7892271
HMR_4466 | hydroxypyruvate -> 2-hydroxy-3-oxopropanoate | cytosol | 5.3.1.22 | HYI | -
HMR_4200 | serine -> dehydroalanine + H2O | cytosol | 4.3.1.17, 4.3.1.19 | SDS or SDSL or SRR | 4433562
HMR_3974 | dehydroalanine + H2O -> H+ + NH3 + pyruvate | cytosol | 4.3.1.17, 4.3.1.19 | SDS or SDSL or SRR | 15618015, 4156834
HMR_0460 | ATP + glycerate -> 3-phospho-D-glycerate + ADP + H+ | mitochondria | 2.7.1.31 | GLYCTK | 16753811, 216417, 2537226, 6252205
HMR_3750 | CoA + H+ + isobutyrylglycine <-> glycine + isobutyryl-CoA | mitochondria | 2.3.1.13 | GLYAT or GLYATL2 or GLYATL1 | 3707752
HMR_3771 | CoA + H+ + isovalerylglycine <-> glycine + isovaleryl-CoA | mitochondria | 2.3.1.13 | GLYAT or GLYATL2 or GLYATL1 | 3707752
HMR_3772 | 3-methylcrotonoylglycine + CoA + H+ <-> 3-methylcrotonyl-CoA + glycine | mitochondria | 2.3.1.13 | GLYAT or GLYATL2 or GLYATL1 | 657530, 11406611
HMR_3770 | 3-methylcrotonyl-CoA + FADH2 <-> FAD + isovaleryl-CoA | mitochondria | 1.3.8.5 | ACADSB | -
HMR_3782 | 2-methylbutyryl-CoA + glycine <-> 2-methylbutyrylglycine + CoA + H+ | mitochondria | 2.3.1.13 | GLYAT or GLYATL2 or GLYATL1 | 3707752
HMR_3847 | CoA + L-2-amino-3-oxobutanoic acid <-> acetyl-CoA + glycine | mitochondria | 2.3.1.29 | GCAT | -
HMR_3794 | CoA + H+ + N-acetyl-L-alanine <-> acetyl-CoA + alanine | mitochondria | 2.3.1.1 | NAGS | 12594532, 12459178
Acetylation of Glycine | acetyl-CoA + glycine -> CoA + H+ + Acetyl-Glycine | mitochondria | - | - | 24816252
Acetylation of Threonine | acetyl-CoA + threonine -> CoA + H+ + Acetyl-Threonine | mitochondria | - | - | 24816252
Acetylation of Homoserine | acetyl-CoA + homoserine -> CoA + H+ + Acetylhomoserine | mitochondria | - | - | 24816252
HMR_4788 | alanine + glyoxalate -> glycine + pyruvate | mitochondria | 2.6.1.44 | AGXT2 or AGXT | -
HMR_3939 | 2-amino-3-oxoadipate + CoA <-> glycine + succinyl-CoA | mitochondria | 2.3.1.37 | ALAS1 or ALAS2 or CPNE7 | 7592562
HMR_4742 | glycine + H+ + succinyl-CoA -> 5-aminolevulinate + CO2 + CoA | mitochondria | 2.3.1.37 | ALAS1 or ALAS2 or CPNE7 | 7592562
HMR_4792 | 5,10-methylene-THF + glycine + H2O <-> serine + THF | mitochondria | 2.1.2.1 | SHMT2 | 10762066, 6821365, 8505317
HMR_8434 | S-aminomethyldihydrolipoamide + THF -> 5,10-methylene-THF + dihydrolipoamide + H+ + NH3 | mitochondria | 1.8.1.4, 2.1.2.10 | DLD and GCSH and AMT and GLDC | -
HMR_6409 | H+ + lipoamide + NADH <-> dihydrolipoamide + NAD+ | mitochondria | 1.8.1.4, 2.1.2.10 | DLD and GCSH and AMT and GLDC | 2643922
HMR_8436 | S-aminomethyldihydrolipoylprotein + THF -> 5,10-methylene-THF + dihydrolipoylprotein + H+ + NH3 | mitochondria | 1.8.1.4, 2.1.2.10 | DLD and GCSH and AMT and GLDC | -
HMR_8437 | H+ + lipoylprotein + NADH <-> dihydrolipoylprotein + NAD+ | mitochondria | 1.8.1.4, 2.1.2.10 | DLD and GCSH and AMT and GLDC | -
HMR_8433 | glycine + H+ + lipoamide -> CO2 + S-aminomethyldihydrolipoamide | mitochondria | 1.8.1.4, 2.1.2.10 | DLD and GCSH and AMT and GLDC | -
HMR_8435 | glycine + H+ + lipoylprotein -> CO2 + S-aminomethyldihydrolipoylprotein | mitochondria | 1.4.4.2 | DLD and GCSH and AMT and GLDC | -
Formation of Propionyl-Glycine | glycine + propanoyl-CoA <-> CoA + H+ + Propionyl-Glycine | mitochondria | 2.3.1.13 | GLYAT | -
Formation of Tiglylglycine | glycine + tiglyl-CoA <-> CoA + H+ + Tiglyl Glycine | mitochondria | 2.3.1.13 | GLYAT | -
HMR_3752 | FADH2 + methacrylyl-CoA <-> FAD + isobutyryl-CoA | mitochondria | 1.3.8.5 | ACADSB | -
HMR_3784 | 2-methylbutyryl-CoA + FAD <-> FADH2 + tiglyl-CoA | mitochondria | 1.3.8.5 | ACADSB | -
HMR_3849 | H2O + O2 + sarcosine -> formaldehyde + glycine + H2O2 | peroxisome | 1.5.3.1, 1.5.99.1 | SARDH or PIPOX | -
HMR_4789 | glycine + H2O + O2 -> glyoxalate + H+ + H2O2 + NH3 | peroxisome | 1.4.3.3 | DAO | -
HMR_4791 | alanine + glyoxalate -> glycine + pyruvate | peroxisome | 2.6.1.44 | AGXT | -
HMR_4467 | pyruvate + serine -> alanine + hydroxypyruvate | peroxisome | 2.6.1.51 | AGXT | -
HMR_3852 | aminoacetone + H2O + O2 -> H+ + H2O2 + methylglyoxal + NH3 | cytosol | 1.4.3.21 | AOC3 | -
HMR_3856 | H+ + methylglyoxal + NADH -> D-lactaldehyde + NAD+ | cytosol | 1.1.1.79, 1.1.1.81 | GRHPR | -
HMR_3860 | H+ + L-2-amino-3-oxobutanoic acid -> aminoacetone + CO2 | mitochondria | - | - | -
HMR_4584 | ATP + creatine <-> ADP + creatine-phosphate + H+ | cytosol | 2.7.3.2 | CKM or CKMT2 or CKB or CKMT1A or CKMT1B | -
HMR_4696 | choline + NAD+ -> betaine_aldehyde + H+ + NADH | cytosol | 1.1.99.1 | CHDH | -
HMR_4697 | betaine_aldehyde + H2O + NAD+ -> betaine + 2 H+ + NADH | cytosol | 1.2.1.8 | ALDH7A1 | 10505788, 7646513
HMR_4699 | betaine + homocysteine -> dimethylglycine + methionine | cytosol | 2.1.1.5 | BHMT2 or BHMT | -
HMR_4698 | betaine_aldehyde + H2O + NADP+ -> betaine + 2 H+ + NADPH | cytosol | 1.2.1.8 | ALDH7A1 | 10505788, 7646513
HMR_8439 | dimethylglycine + FAD + H2O -> FADH2 + formaldehyde + sarcosine | mitochondria | 1.5.8.4 | DMGDH | -
HMR_8441 | choline + FAD -> betaine_aldehyde + FADH2 | mitochondria | 1.1.99.1 | CHDH | -
HMR_8440 | betaine_aldehyde + H2O + NAD+ -> betaine + 2 H+ + NADH | mitochondria | 1.2.1.8 | ALDH7A1 | -
HMR_9718 | ATP + homoserine -> ADP + H+ + O-phospho-L-homoserine | cytosol | 2.7.1.39 | - | -
HMR_9486 | H2O + O-phospho-L-homoserine -> Pi + threonine | cytosol | 4.2.3.1 | THNSL1 | -
HMR_4284 | threonine -> acetaldehyde + glycine | cytosol | - | - | -
HMR_4348 | threonine -> 2-oxobutyrate + H+ + NH3 | cytosol | 4.3.1.19 | SDS or SDSL | -
HMR_8442 | 2-oxobutyrate + CoA + NAD+ -> CO2 + NADH + propanoyl-CoA | cytosol | 1.2.7.2 | - | -
HMR_5392 | 6 ATP + 6 glutamate + THF -> 6 ADP + 6 H+ + 6 Pi + THF-hexaglutamate | cytosol | 6.3.2.17 | FPGS | 16859665, 2645826, 2695555, 7027025, 7142207
HMR_5393 | 6 H2O + THF-hexaglutamate -> 6 glutamate + THF | cytosol | 3.4.19.9 | GGH | 12909365, 16859665
HMR_7702 | glyoxalate + H+ + NADPH <-> glycolate + NADP+ | cytosol | 1.1.1.79, 1.1.1.81 | GRHPR | -
HMR_7703 | glycolate + O2 -> glyoxalate + H2O2 | cytosol | 1.1.3.15 | HAO1 or HAO2 | -

Genes: GLYCTK, GLYAT, GLYATL2, GLYATL1, ACADSB, NAGS, PHGDH, UBAC2, PSAT1, VPS29, PSPH, SHMT1, GCAT, SARDH, PIPOX, AOC3, GRHPR, SDS, SDSL, SRR, GNMT, ALAS1, ALAS2, CPNE7, AGXT, ABHD14A-ACY1, ACY1, HYI, GATM, CKM, CKMT2, CKB, CKMT1A, CKMT1B, CHDH, ALDH7A1, BHMT2, BHMT, PDPR, DMGDH, AGXT2, DAO, SHMT2, GGT5, GGT1, GGTLC2, GGT7, GGT2P, GGT6, GGTLC3, FPGS, GGH, DLD, GCSH, AMT, GLDC, HAO1, HAO2, THNSL1

Subsystem: Glycine, serine and threonine metabolism